AGORA2 Clostridium sp M62 1: Vitamin B2 metabolism
Organism: Clostridium sp M62 1
12 reactions and 13 genes.

1. 3,4-Dihydroxy-2-butanone-4-phosphate synthase, EC 4.1.99.12
   D-ribulose 5-phosphate(2-) -> 3,4-dihydroxy-2-butanone 4-phosphate + Formate + proton  (cytosol)
   Genes: 411486.3.1376_6.peg

2. riboflavin synthase, EC 2.5.1.9
   4-(1-D-Ribitylamino)-5-aminouracil + 3,4-dihydroxy-2-butanone 4-phosphate -> 6,7-Dimethyl-8-(1-D-ribityl)lumazine + 2 Water + hydrogenphosphate  (cytosol)
   Genes: 411486.3.1377_8.peg

3. riboflavin synthase, EC 2.5.1.9
   2 6,7-Dimethyl-8-(1-D-ribityl)lumazine -> 4-(1-D-Ribitylamino)-5-aminouracil + Riboflavin  (cytosol)
   Genes: 411486.3.1375_10.peg

4. Riboflavin Kinase, EC 2.7.1.26
   ATP + Riboflavin -> ADP + FMN + proton  (cytosol)
   Genes: 411486.3.461_19_17.peg

5. FMN Adenylyltransferase, EC 2.7.7.2
   ATP + FMN + proton -> Flavin adenine dinucleotide oxidized + Diphosphate  (cytosol)
   Genes: 411486.3.461_19_17.peg

6. FMN reductase, EC 1.5.1.29
   FMN + proton + Nicotinamide adenine dinucleotide phosphate - reduced -> Reduced FMN + Nicotinamide adenine dinucleotide phosphate  (cytosol)
   Genes: 411486.3.peg.3136

7. diaminohydroxyphosphoribosylaminopryrimidine deaminase (25drapp), EC 3.5.4.26
   2,5-Diamino-6-(ribosylamino)-4-(3H)-pyrimidinone 5-phosphate + Water + proton -> 5-Amino-6-(5-phosphoribosylamino)uracil + Ammonium  (cytosol)
   Genes: 411486.3.1374_2_5.peg

8. 5-amino-6-(5-phosphoribosylamino)uracil reductase, EC 1.1.1.193
   5-Amino-6-(5-phosphoribosylamino)uracil + proton + Nicotinamide adenine dinucleotide phosphate - reduced -> 5-Amino-6-(5-phosphoribitylamino)uracil + Nicotinamide adenine dinucleotide phosphate  (cytosol)
   Genes: 411486.3.1374_2_5.peg

9. GTP cyclohydrolase II, EC 3.5.4.25
   GTP + 3 Water -> 2,5-Diamino-6-hydroxy-4-(5-phosphoribosylamino)-pyrimidine + Formate + 2 proton + Diphosphate  (cytosol)
   Genes: 411486.3.1376_6.peg

10. diaminohydroxyphosphoribosylaminopyrimidine deaminase, EC 3.5.4.26
   2,5-Diamino-6-hydroxy-4-(5-phosphoribosylamino)-pyrimidine + Water + proton -> 5-Amino-6-(5-phosphoribosylamino)uracil + Ammonium  (cytosol)
   Genes: 411486.3.peg.1374

11. GTP diphosphokinase, EC 2.7.6.5
   ATP + GTP -> AMP + Guanosine 3-diphosphate 5-triphosphate + proton  (cytosol)
   Genes: 411486.3.peg.1058 or 411486.3.peg.2497 or 411486.3.peg.2511 or 411486.3.peg.3166 or 411486.3.peg.3448

12. 5-Nucleotidase (dTMP), EC 3.1.3.35, 3.1.3.5, 3.1.3.89
   Water + NMN -> hydrogenphosphate + N-Ribosylnicotinamide  (cytosol)
   Genes: 411486.3.peg.1285

Genes: 411486.3.1374_2_5.peg, 411486.3.1376_6.peg, 411486.3.peg.1374, 411486.3.461_19_17.peg, 411486.3.peg.3136, 411486.3.peg.1058, 411486.3.peg.2497, 411486.3.peg.2511, 411486.3.peg.3166, 411486.3.peg.3448, 411486.3.peg.1285, 411486.3.1377_8.peg, 411486.3.1375_10.peg